A KEGG organism pathway
Organism: Serratia sp. SCBI (Prokaryotes > Bacteria > Enterobacteria > Serratia)
Genes are placed on KEGG's reference pathway by orthology. The organism may not use every step.
Only part of this genome's gene assignments is listed here.

## Genes
- ligA (SERRSCBI_17275): NAD-dependent DNA ligase LigA [K01972; EC 6.5.1.2]
- SERRSCBI_14040: replicative DNA helicase [K02314; EC 5.6.2.3]
- SERRSCBI_21335: replicative DNA helicase [K02314; EC 5.6.2.3]
- dnaG (SERRSCBI_20530): DNA primase [K02316; EC 2.7.7.101]
- SERRSCBI_23310: DNA polymerase I [K02335; EC 2.7.7.7]
- dnaE (SERRSCBI_18850): DNA polymerase III subunit alpha [K02337; EC 2.7.7.7]
- SERRSCBI_00165: DNA polymerase III subunit beta [K02338; EC 2.7.7.7]
- SERRSCBI_02300: DNA polymerase III subunit chi [K02339; EC 2.7.7.7]
- holA (SERRSCBI_05530): DNA polymerase III subunit delta [K02340; EC 2.7.7.7]
- SERRSCBI_08995: DNA polymerase III subunit delta' [K02341; EC 2.7.7.7]
- SERRSCBI_04010: DNA polymerase III subunit epsilon [K02342; EC 2.7.7.7]
- SERRSCBI_05080: DNA polymerase III subunits gamma and tau [K02343; EC 2.7.7.7]
- SERRSCBI_02895: DNA polymerase III subunit psi [K02344; EC 2.7.7.7]
- SERRSCBI_09160: DNA polymerase III subunit theta [K02345; EC 2.7.7.7]
- SERRSCBI_14150: DNA polymerase II subunit beta [K02345; EC 2.7.7.7]
- SERRSCBI_15970: DNA polymerase II subunit beta [K02345; EC 2.7.7.7]
- SERRSCBI_14095: single-strand binding protein [K03111]
- SERRSCBI_21280: single-stranded DNA-binding protein [K03111]
- SERRSCBI_04005: ribonuclease H [K03469; EC 3.1.26.4]
- rnhB (SERRSCBI_18855): ribonuclease HII [K03470; EC 3.1.26.4]

Name of this pathway: DNA replication - Serratia sp. SCBI
KEGG pathway sers03030
Class: Genetic Information Processing > Replication and repair

A complex network of interacting proteins and enzymes is required for DNA replication. Generally, DNA replication follows a multistep enzymatic pathway. At the DNA replication fork, a DNA helicase (DnaB or MCM complex) precedes the DNA synthetic machinery and unwinds the duplex parental DNA in cooperation with the SSB or RPA. On the leading strand, replication occurs continuously in a 5 to 3 direction, whereas on the lagging strand, DNA replication occurs discontinuously by synthesis and joining of short Okazaki fragments. In prokaryotes, the leading strand replication apparatus consists of a DNA polymerase (pol III core), a sliding clamp (beta), and a clamp loader (gamma delta complex). The DNA primase (DnaG) is needed to form RNA primers. Normally, during replication of the lagging-strand DNA template, an RNA primer is removed either by an RNase H or by the 5 to 3 exonuclease activity of DNA pol I, and the DNA ligase joins the Okazaki fragments. In eukaryotes, three DNA polymerases (alpha, delta, and epsilon) have been identified. DNA primase forms a permanent complex with DNA polymerase alpha. PCNA and RFC function as a clamp and a clamp loader. FEN 1 and RNase H1 remove the RNA from the Okazaki fragments and DNA ligase I joins the DNA.
